Cardiolipin Biosynthesis CL(18:2(9Z,12Z)/14:0/20:2(11Z,14Z)/16:1(9Z)) (SMP0216726)

Organism: Homo sapiens
Category: Metabolic

Description:
Cardiolipin (CL) is an important component of the inner mitochondrial membrane where it constitutes about 20% of the total lipid composition. It is essential for the optimal function of numerous enzymes that are involved in mitochondrial energy metabolism (Wikipedia). Cardiolipin biosynthesis occurs mainly in the mitochondria, but there also exists an alternative synthesis route for CDP-diacylglycerol that takes place in the endoplasmic reticulum. This second route may supplement this pathway. All membrane-localized enzymes are coloured dark green in the image. First, dihydroxyacetone phosphate (or glycerone phosphate) from glycolysis is used by the cytosolic enzyme glycerol-3-phosphate dehydrogenase [NAD(+)] to synthesize sn-glycerol 3-phosphate. Second, the mitochondrial outer membrane enzyme glycerol-3-phosphate acyltransferase esterifies an acyl-group to the sn-1 position of sn-glycerol 3-phosphate to form 1-acyl-sn-glycerol 3-phosphate (lysophosphatidic acid or LPA). Third, the enzyme 1-acyl-sn-glycerol-3-phosphate acyltransferase converts LPA into phosphatidic acid (PA or 1,2-diacyl-sn-glycerol 3-phosphate) by esterifying an acyl-group to the sn-2 position of the glycerol backbone. PA is then transferred to the inner mitochondrial membrane to continue cardiolipin synthesis. Fourth, magnesium-dependent phosphatidate cytidylyltransferase catalyzes the conversion of PA into CDP-diacylglycerol. Fifth, CDP-diacylglycerol--glycerol-3-phosphate 3-phosphatidyltransferase synthesizes phosphatidylglycerophosphate (PGP). Sixth, phosphatidylglycerophosphatase and protein-tyrosine phosphatase dephosphorylates PGP to form phosphatidylglycerol (PG). Last, cardiolipin synthase catalyzes the synthesis of cardiolipin by transferring a phosphatidyl group from a second CDP-diacylglycerol to PG. It requires a divalent metal cation cofactor.

References:
PMID 16678169, PMID 21173190, PMID 22409430, PMID 18238778, PMID 24549054, PMID 7772607, PMID 14702039, PMID 17974005